KBase model GCF_001558255.1: Valine, leucine and isoleucine degradation
Organism: Grimontia hollisae
7 reactions and 6 genes.
The model file names no subsystems; reactions are grouped by the subsystem or pathway that their identifiers have in BiGG, VMH, KEGG or MetaCyc, so a group may be only a fragment of its pathway.

1. (2S,3S)-3-hydroxy-2-methylbutanoyl-CoA:NAD+ oxidoreductase (rxn02933_c0), EC 1.1.1.178, 1.1.1.35
   NAD + 2-methyl-3-hydroxy-butyryl-CoA ⇌ NADH + H+ + 2-Methylacetoacetyl-CoA  (cytosol)
   Genes: AL542_RS09495 and accD [AL542_RS05195]

2. acetyl-CoA:propanoyl-CoA 2-C-acetyltransferase (rxn00676_c0), EC 2.3.1.16, 2.3.1.9
   Acetyl-CoA + Propionyl-CoA ⇌ CoA + 2-Methylacetoacetyl-CoA  (cytosol)
   Genes: AL542_RS06220 and AL542_RS09500 and truA [AL542_RS05200]

3. L-Isoleucine:2-oxoglutarate aminotransferase (rxn01575_c0), EC 2.6.1.42
   2-Oxoglutarate + L-Isoleucine ⇌ L-Glutamate + 3MOP  (cytosol)
   Genes: atpD [AL542_RS09770]

4. L-Valine:2-oxoglutarate aminotransferase (rxn00903_c0), EC 2.6.1.42, 2.6.1.6
   2-Oxoglutarate + L-Valine ⇌ L-Glutamate + 3-Methyl-2-oxobutanoate  (cytosol)
   Genes: atpD [AL542_RS09770]

5. L-Leucine:2-oxoglutarate aminotransferase (rxn00806_c0), EC 2.6.1.42, 2.6.1.6, 2.6.1.67
   2-Oxoglutarate + L-Leucine ⇌ L-Glutamate + 4MOP  (cytosol)
   Genes: atpD [AL542_RS09770]

6. (S)-3-Hydroxyisobutyryl-CoA hydro-lyase (rxn02949_c0), EC 4.2.1.17
   H2O + Methacrylyl-CoA ⇌ (S)-3-Hydroxyisobutyryl-CoA  (cytosol)
   Genes: AL542_RS09495 and accD [AL542_RS05195]

7. (2S,3S)-3-Hydroxy-2-methylbutanoyl-CoA hydro-liase (rxn02934_c0), EC 4.2.1.17
   2-methyl-3-hydroxy-butyryl-CoA ⇌ H2O + Tiglyl-CoA  (cytosol)
   Genes: AL542_RS09495 and accD [AL542_RS05195]

Genes: AL542_RS09495, accD, atpD, AL542_RS06220, AL542_RS09500, truA